EcscoGEM (Sco-GEM): Reactions with no subsystem (part 13 of 31)
Organism: Streptomyces coelicolor A3(2)
6938 reactions and 1437 genes.

2405. chorismate mutase (No1)
   pmet_CHORM + 4.9603e-06 prot_Q9S238 → Prephenate  (cytoplasm)
   Genes: SCO1762

2406. prephenate dehydrogenase (arm)
   NAD+ + Prephenate → pmet_PPND  (cytoplasm)
   Genes: SCO1761 or SCO3221

2407. prephenate dehydrogenase (No1)
   pmet_PPND + 1.6302e-06 prot_Q8CK19 → 3-(4-Hydroxyphenyl)pyruvate + CO2 + NADH  (cytoplasm)
   Genes: SCO1761

2408. prephenate dehydrogenase (No2)
   pmet_PPND + 1.6302e-06 prot_Q9Z4W3 → 3-(4-Hydroxyphenyl)pyruvate + CO2 + NADH  (cytoplasm)
   Genes: SCO3221

2409. prephenate dehydratase (No1)
   H+ + Prephenate + 1.4378e-07 prot_Q9ZBX0 → CO2 + H2O + Phenylpyruvate  (cytoplasm)
   Genes: SCO3962

2410. chorismate mutase (No2)
   pmet_CHORM + 4.9603e-06 prot_Q9S2I4 → Prephenate  (cytoplasm)
   Genes: SCO2019

2411. chorismate mutase (No3)
   pmet_CHORM + 4.9603e-06 prot_Q9L0H3 → Prephenate  (cytoplasm)
   Genes: SCO4784

2412. isochorismate synthase (No1)
   chorismate + 5.5115e-06 prot_Q9EWN6 → Isochorismate  (cytoplasm)
   Genes: SCO7691

2413. 3-phosphoshikimate 1-carboxyvinyltransferase (reversible) (arm)
   5-O-(1-Carboxyvinyl)-3-phosphoshikimate + Phosphate → pmet_PSCVT_REV  (cytoplasm)
   Genes: SCO5212 or SCO6819

2414. 3-phosphoshikimate 1-carboxyvinyltransferase (reversible) (No1)
   5.144e-05 prot_Q9K4A7 + pmet_PSCVT_REV → Phosphoenolpyruvate + Shikimate 5-phosphate  (cytoplasm)
   Genes: SCO5212

2415. 3-phosphoshikimate 1-carboxyvinyltransferase (reversible) (No2)
   5.144e-05 prot_Q9L213 + pmet_PSCVT_REV → Phosphoenolpyruvate + Shikimate 5-phosphate  (cytoplasm)
   Genes: SCO6819

2416. 3-phosphoshikimate 1-carboxyvinyltransferase (No2)
   pmet_PSCVT + 2.7778e-06 prot_Q9L213 → 5-O-(1-Carboxyvinyl)-3-phosphoshikimate + Phosphate  (cytoplasm)
   Genes: SCO6819

2417. shikimate dehydrogenase (reversible) (No1)
   NADP+ + Shikimate + 6.9618e-07 prot_Q9KXQ2 → 3-Dehydroshikimate + H+ + NADPH  (cytoplasm)
   Genes: SCO1498

2418. 3-deoxy-D-arabino-heptulosonate 7-phosphate synthetase (No2)
   pmet_DDPA + 0.00016835 prot_Q9Z4X1 → 2-Dehydro-3-deoxy-D-arabino-heptonate 7-phosphate + Phosphate  (cytoplasm)
   Genes: SCO3210

2419. transaldolase (No2)
   pmet_TALA + 2.1368e-05 prot_O88018 → D-Erythrose 4-phosphate + D-Fructose 6-phosphate  (cytoplasm)
   Genes: SCO6662

2420. glyceraldehyde-3-phosphate dehydrogenase (reversible) (No2)
   6.6295e-07 prot_Q9FC43 + pmet_GAPD_REV → Glyceraldehyde 3-phosphate + NAD+ + Phosphate  (cytoplasm)
   Genes: SCO7040

2421. glyceraldehyde-3-phosphate dehydrogenase (reversible) (No3)
   6.6295e-07 prot_Q93J08 + pmet_GAPD_REV → Glyceraldehyde 3-phosphate + NAD+ + Phosphate  (cytoplasm)
   Genes: SCO7511

2422. glyceraldehyde-3-phosphate dehydrogenase (No2)
   8.4175e-07 prot_Q9FC43 + pmet_GAPD → 3-Phospho-D-glyceroyl phosphate + H+ + NADH  (cytoplasm)
   Genes: SCO7040

2423. glyceraldehyde-3-phosphate dehydrogenase (No3)
   8.4175e-07 prot_Q93J08 + pmet_GAPD → 3-Phospho-D-glyceroyl phosphate + H+ + NADH  (cytoplasm)
   Genes: SCO7511

2424. 2-dehydro-3-deoxy-phosphogluconate aldolase (No2)
   9.7809e-07 prot_Q9L015 + pmet_EDA → Glyceraldehyde 3-phosphate + Pyruvate  (cytoplasm)
   Genes: SCO2298

2425. 2-dehydro-3-deoxy-phosphogluconate aldolase (No3)
   9.7809e-07 prot_Q9RKG4 + pmet_EDA → Glyceraldehyde 3-phosphate + Pyruvate  (cytoplasm)
   Genes: SCO3473

2426. 2-dehydro-3-deoxy-phosphogluconate aldolase (No4)
   9.7809e-07 prot_Q9RKE3 + pmet_EDA → Glyceraldehyde 3-phosphate + Pyruvate  (cytoplasm)
   Genes: SCO3495

2427. 2-dehydro-3-deoxygluconokinase (No2)
   2.5253e-05 prot_Q9RCW0 + pmet_DDGLK → 2-Dehydro-3-deoxy-D-gluconate 6-phosphate + ADP + H+  (cytoplasm)
   Genes: SCO0851

2428. 2-dehydro-3-deoxygluconokinase (No3)
   2.5253e-05 prot_Q9RKE4 + pmet_DDGLK → 2-Dehydro-3-deoxy-D-gluconate 6-phosphate + ADP + H+  (cytoplasm)
   Genes: SCO3494

2429. 2-dehydro-3-deoxygluconokinase (No4)
   2.5253e-05 prot_Q93JK6 + pmet_DDGLK → 2-Dehydro-3-deoxy-D-gluconate 6-phosphate + ADP + H+  (cytoplasm)
   Genes: SCO4988

2430. 3,6-anhydro-L-galactonate cycloisomerase (No2)
   pmet_36AHDGALC + 1.2626e-05 prot_Q9RJV2 → 2-dehydro-3-deoxy-L-galactonate  (cytoplasm)
   Genes: SCO0358

2431. 3,6-anhydro-L-galactonate cycloisomerase (No3)
   pmet_36AHDGALC + 1.2626e-05 prot_Q9RKF7 → 2-dehydro-3-deoxy-L-galactonate  (cytoplasm)
   Genes: SCO3480

2432. 3,6-anhydro-L-galactonate cycloisomerase (No4)
   pmet_36AHDGALC + 4.7241e-05 prot_P95726 + 4.7241e-05 prot_Q7AKC7 → 2-dehydro-3-deoxy-L-galactonate  (cytoplasm)
   Genes: SCO7629

2433. GDP-6-deoxy-4-keto-D-lyxo-heptose 4-reductase
   Hydrogen-donor + GDP-6-deoxy-4-keto-D-lyxo-heptose + H+ → Hydrogen-acceptor + GDP-6-deoxy-D-manno-heptose  (cytoplasm)
   Genes: SCO0395

2434. zeta-carotene desaturase;all-trans-zeta-carotene desaturase  (arm)
   Hydrogen-acceptor + all-trans-zeta-carotene → pmet_ZCARDS  (cytoplasm)
   Genes: SCO0186 or SCO2101

2435. zeta-carotene desaturase;all-trans-zeta-carotene desaturase  (No1)
   0.95785 prot_Q9RIX9 + pmet_ZCARDS → Hydrogen-donor + all-transneurosporene  (cytoplasm)
   Genes: SCO0186

2436. Pseudoreaction converting nadph to donor (reversible)
   Hydrogen-donor → NADPH  (cytoplasm)

2437. Pseudoreaction converting nadh to donor (reversible)
   Hydrogen-donor → NADH  (cytoplasm)

2438. 4-hydroxyacetophenone monooxygenase (No1)
   Hydrogen-donor + 4-hydroxyacetophenone + O2 + 3.9683e-05 prot_Q9RKB5 → 4-hydroxyphenylacetate + Hydrogen-acceptor + H2O  (cytoplasm)
   Genes: SCO3172

2439. cadaverine hydroxylase  (arm)
   1,5-Diaminopentane + Hydrogen-donor + O2 → pmet_CADHX  (cytoplasm)
   Genes: SCO2016 or SCO2783

2440. cadaverine hydroxylase  (No1)
   pmet_CADHX + 0.0034722 prot_Q9S2I7 → Hydrogen-acceptor + H2O + H+ + N-hydroxycadaverine  (cytoplasm)
   Genes: SCO2016

2441. cadaverine hydroxylase  (No2)
   pmet_CADHX + 0.0034722 prot_Q9L071 → Hydrogen-acceptor + H2O + H+ + N-hydroxycadaverine  (cytoplasm)
   Genes: SCO2783

2442. Neurosporene, hydrogen-donor:oxygen oxidoreductase  (arm)
   Hydrogen-donor + all-transneurosporene + O2 → pmet_ZCAROTDH2  (cytoplasm)
   Genes: SCO0186 or SCO2101

2443. Neurosporene, hydrogen-donor:oxygen oxidoreductase  (No1)
   0.95785 prot_Q9RIX9 + pmet_ZCAROTDH2 → Hydrogen-acceptor + 2 H2O + all-trans-lycopene  (cytoplasm)
   Genes: SCO0186

2444. lycopene beta cyclase;lycopene beta-cyclase;trans lycopene beta- cyclase;trans -lycopene beta-cyclase (No1)
   all-trans-lycopene + 0.0010888 prot_Q9RI55 → gamma-carotene  (cytoplasm)
   Genes: SCO0191

2445. lycopene beta cyclase;gamma-carotene beta-cyclase;gamma-carotene beta- cyclase (No1)
   gamma-carotene + 0.0010888 prot_Q9RI55 → all-trans-beta-carotene  (cytoplasm)
   Genes: SCO0191

2446. Neurosporene, hydrogen-donor:oxygen oxidoreductase  (No2)
   0.95785 prot_Q9S2V5 + pmet_ZCAROTDH2 → Hydrogen-acceptor + 2 H2O + all-trans-lycopene  (cytoplasm)
   Genes: SCO2101

2447. zeta-carotene desaturase;all-trans-zeta-carotene desaturase  (No2)
   pmet_ZCARDS + 0.95785 prot_Q9S2V5 → Hydrogen-donor + all-transneurosporene  (cytoplasm)
   Genes: SCO2101

2448. phytoene synthase (No2)
   pmet_PHYSYN + 0.005237 prot_Q9RIX8 → 15-cis-phytoene + Diphosphate  (cytoplasm)
   Genes: SCO0187

2449. phytoene synthase;prephytoene diphosphate synthase;prephytoene-diphosphate synthase;prephytoene synthase (No2)
   0.005237 prot_Q9RIX8 + pmet_PHYTES → Diphosphate + prephytoenediphosphate  (cytoplasm)
   Genes: SCO0187

2450. farnesyltranstransferase (No2)
   0.00025253 prot_Q9RJH5 + pmet_FRTT → Geranylgeranyl diphosphate + Diphosphate  (cytoplasm)
   Genes: SCO0565

2451. farnesyltranstransferase (No3)
   0.00025253 prot_Q93JH4 + pmet_FRTT → Geranylgeranyl diphosphate + Diphosphate  (cytoplasm)
   Genes: SCO0568

2452. farnesyltranstransferase (No4)
   0.00025253 prot_Q9F3L4 + pmet_FRTT → Geranylgeranyl diphosphate + Diphosphate  (cytoplasm)
   Genes: SCO5250

2453. farnesyltranstransferase (No5)
   0.00025253 prot_Q9X7V8 + pmet_FRTT → Geranylgeranyl diphosphate + Diphosphate  (cytoplasm)
   Genes: SCO6763

2454. 2-trans,6-trans-farnesyl-diphosphate diphosphate-lyase [(-)-Germacrene D-forming] (No1)
   Farnesyl diphosphate + 0.089606 prot_Q9X839 → (-)-Germacrene D + Diphosphate  (cytoplasm)
   Genes: SCO6073

2455. 2-trans,6-trans-farnesyl-diphosphate diphosphate-lyase [(-)-Germacrene D-forming] (reversible) (No1)
   (-)-Germacrene D + Diphosphate + 4.4803e-05 prot_Q9X839 → Farnesyl diphosphate  (cytoplasm)
   Genes: SCO6073

2456. 2-trans,6-trans-farnesyl-diphosphate diphosphate-lyase [(1E,4S,5E,7R)-germacra-1(10),5-dien-11-ol-forming] (No1)
   Farnesyl diphosphate + H2O + 0.089606 prot_Q9X839 → (1E,4S,5E,7R)-Germacra-1(10),5-dien-11-ol + Diphosphate  (cytoplasm)
   Genes: SCO6073

2457. germacradienol geosmin-lyase (acetone forming) (No1)
   (1E,4S,5E,7R)-Germacra-1(10),5-dien-11-ol + H2O + 4.4803e-05 prot_Q9X839 → Acetone + Geosmin  (cytoplasm)
   Genes: SCO6073

2458. acetone 1-monooxygenase
   Acetone + H+ + NADH + O2 → Acetol cytosol + H2O + NAD+  (cytoplasm)
   Genes: SCO0103

2459. germacradienol geosmin-lyase (acetone forming) (reversible) (No1)
   Acetone + Geosmin + 4.4803e-05 prot_Q9X839 → (1E,4S,5E,7R)-Germacra-1(10),5-dien-11-ol + H2O  (cytoplasm)
   Genes: SCO6073

2460. octalin synthase (No1)
   (1E,4S,5E,7R)-Germacra-1(10),5-dien-11-ol + 4.4803e-05 prot_Q9X839 → Acetone + (8S,9S,10S)-8,10-dimethyl-1-octalin  (cytoplasm)
   Genes: SCO6073

2461. propan-2-ol dehydrogenase;isopropanol dehydrogenase (reversible) (arm)
   Acetone + H+ + NADH → pmet_P2OLDH_REV  (cytoplasm)
   Genes: SCO6706 or SCO0179 or SCO1174 or SCO7362 or SCO4055 or SCO0259

2462. propan-2-ol dehydrogenase;isopropanol dehydrogenase (reversible) (No1)
   1.1574e-06 prot_Q9XAM4 + pmet_P2OLDH_REV → propan-2-ol + NAD+  (cytoplasm)
   Genes: SCO6706

2463. propan-2-ol dehydrogenase;isopropanol dehydrogenase (arm)
   propan-2-ol + NAD+ → pmet_P2OLDH  (cytoplasm)
   Genes: SCO6706 or SCO0179 or SCO1174 or SCO7362 or SCO4055 or SCO0259

2464. propan-2-ol dehydrogenase;isopropanol dehydrogenase (No1)
   pmet_P2OLDH + 1.1574e-06 prot_Q9XAM4 → Acetone + H+ + NADH  (cytoplasm)
   Genes: SCO6706

2465. propan-2-ol dehydrogenase;isopropanol dehydrogenase (No2)
   pmet_P2OLDH + 1.1574e-06 prot_Q9RIY6 → Acetone + H+ + NADH  (cytoplasm)
   Genes: SCO0179

2466. propan-2-ol dehydrogenase;isopropanol dehydrogenase (No3)
   1.1574e-06 prot_Q9RJZ6 + pmet_P2OLDH → Acetone + H+ + NADH  (cytoplasm)
   Genes: SCO1174

2467. propan-2-ol dehydrogenase;isopropanol dehydrogenase (No4)
   1.1574e-06 prot_Q7AKC8 + pmet_P2OLDH → Acetone + H+ + NADH  (cytoplasm)
   Genes: SCO7362

2468. propan-2-ol dehydrogenase;isopropanol dehydrogenase (No5)
   1.1574e-06 prot_Q9AK62 + pmet_P2OLDH → Acetone + H+ + NADH  (cytoplasm)
   Genes: SCO4055

2469. propan-2-ol dehydrogenase;isopropanol dehydrogenase (No6)
   1.1574e-06 prot_Q8CK64 + pmet_P2OLDH → Acetone + H+ + NADH  (cytoplasm)
   Genes: SCO0259

2470. propan-2-ol dehydrogenase;isopropanol dehydrogenase (reversible) (No2)
   1.1574e-06 prot_Q9RIY6 + pmet_P2OLDH_REV → propan-2-ol + NAD+  (cytoplasm)
   Genes: SCO0179

2471. propan-2-ol dehydrogenase;isopropanol dehydrogenase (reversible) (No3)
   1.1574e-06 prot_Q9RJZ6 + pmet_P2OLDH_REV → propan-2-ol + NAD+  (cytoplasm)
   Genes: SCO1174

2472. propan-2-ol dehydrogenase;isopropanol dehydrogenase (reversible) (No4)
   1.1574e-06 prot_Q7AKC8 + pmet_P2OLDH_REV → propan-2-ol + NAD+  (cytoplasm)
   Genes: SCO7362

2473. propan-2-ol dehydrogenase;isopropanol dehydrogenase (reversible) (No5)
   1.1574e-06 prot_Q9AK62 + pmet_P2OLDH_REV → propan-2-ol + NAD+  (cytoplasm)
   Genes: SCO4055

2474. propan-2-ol dehydrogenase;isopropanol dehydrogenase (reversible) (No6)
   1.1574e-06 prot_Q8CK64 + pmet_P2OLDH_REV → propan-2-ol + NAD+  (cytoplasm)
   Genes: SCO0259

2475. geosmin synthase (No1)
   (8S,9S,10S)-8,10-dimethyl-1-octalin + H2O + 4.4803e-05 prot_Q9X839 → Geosmin  (cytoplasm)
   Genes: SCO6073

2476. 2-trans,6-trans-farnesyl-diphosphate diphosphate-lyase [(1E,4S,5E,7R)-germacra-1(10),5-dien-11-ol-forming] (reversible) (No1)
   (1E,4S,5E,7R)-Germacra-1(10),5-dien-11-ol + Diphosphate + 4.4803e-05 prot_Q9X839 → Farnesyl diphosphate + H2O  (cytoplasm)
   Genes: SCO6073

2477. Undecaprenyl diphosphate synthase (No1)
   Farnesyl diphosphate + 8 Isopentenyl diphosphate + 2.8201e-06 prot_Q9L2H4 → 8 Diphosphate + Undecaprenyl diphosphate  (cytoplasm)
   Genes: SCO2509

2478. undecaprenyl-diphosphatase (arm)
   H2O + Undecaprenyl diphosphate → pmet_UDCPDP  (cytoplasm)
   Genes: SCO1047 or SCO1326 or SCO4133 or SCO6355 or SCO6356 or SCO6511 or SCO7047

2479. undecaprenyl-diphosphatase (No1)
   pmet_UDCPDP + 3.0864e-05 prot_Q9K3L3 → H+ + Phosphate + Undecaprenyl phosphate  (cytoplasm)
   Genes: SCO1047

2480. UDP-N-acetylglucosaminemdashundecaprenyl-phosphate N-acetylglucosaminephosphotransferase;undecaprenyl-phosphate N-acetylglucosaminyl 1-phosphate transferase (No1)
   UDP-N-acetyl-D-glucosamine + Undecaprenyl phosphate + 5.2116e-05 prot_Q9K4D9 → UMP + N-acetyl-alpha-D-glucosaminyldiphospho-ditrans,octacis-undecaprenol  (cytoplasm)
   Genes: SCO5365

2481. undecaprenyl phosphate-N-acetyl-alpha-D-glucosamine transferase (arm)
   UDP-N-acetyl-D-glucosamine + Undecaprenyl phosphate → pmet_UNDEGLCT  (cytoplasm)
   Genes: SCO6374 or SCO4658 or SCO4875

2482. undecaprenyl phosphate-N-acetyl-alpha-D-glucosamine transferase (No1)
   pmet_UNDEGLCT + 8.8747e-07 prot_O86666 → N-acetyl-alpha-D-glucosaminyl-phospho-ditrans,octacis-undecaprenol + UDP  (cytoplasm)
   Genes: SCO6374

2483. undecaprenyl phosphate-N-acetyl-alpha-D-glucosamine transferase (No2)
   pmet_UNDEGLCT + 8.8747e-07 prot_Q9L0K5 → N-acetyl-alpha-D-glucosaminyl-phospho-ditrans,octacis-undecaprenol + UDP  (cytoplasm)
   Genes: SCO4658

2484. undecaprenyl phosphate-N-acetyl-alpha-D-glucosamine transferase (No3)
   pmet_UNDEGLCT + 8.8747e-07 prot_Q8CJS5 → N-acetyl-alpha-D-glucosaminyl-phospho-ditrans,octacis-undecaprenol + UDP  (cytoplasm)
   Genes: SCO4875

2485. undecaprenyl-diphosphatase (No2)
   pmet_UDCPDP + 3.0864e-05 prot_Q9K407 → H+ + Phosphate + Undecaprenyl phosphate  (cytoplasm)
   Genes: SCO1326

2486. undecaprenyl-diphosphatase (No3)
   pmet_UDCPDP + 3.0864e-05 prot_Q9KYD7 → H+ + Phosphate + Undecaprenyl phosphate  (cytoplasm)
   Genes: SCO4133

2487. undecaprenyl-diphosphatase (No4)
   pmet_UDCPDP + 3.0864e-05 prot_O86624 → H+ + Phosphate + Undecaprenyl phosphate  (cytoplasm)
   Genes: SCO6355

2488. undecaprenyl-diphosphatase (No5)
   pmet_UDCPDP + 3.0864e-05 prot_O86625 → H+ + Phosphate + Undecaprenyl phosphate  (cytoplasm)
   Genes: SCO6356

2489. undecaprenyl-diphosphatase (No6)
   pmet_UDCPDP + 3.0864e-05 prot_Q9ZC02 → H+ + Phosphate + Undecaprenyl phosphate  (cytoplasm)
   Genes: SCO6511

2490. undecaprenyl-diphosphatase (No7)
   pmet_UDCPDP + 3.0864e-05 prot_Q9FC36 → H+ + Phosphate + Undecaprenyl phosphate  (cytoplasm)
   Genes: SCO7047

2491. squalene mutase (cyclizing) (No1)
   Squalene + 0.00014029 prot_Q9X7V9 → Diploptene  (cytoplasm)
   Genes: SCO6764

2492. squalene mutase (cyclizing) (reversible) (No1)
   Diploptene + 0.00014029 prot_Q9X7V9 → Squalene  (cytoplasm)
   Genes: SCO6764

2493. squalene mutase (cyclizing) (No1)
   H2O + Squalene + 0.00014029 prot_Q9X7V9 → Diplopterol  (cytoplasm)
   Genes: SCO6764

2494. squalene mutase (cyclizing) (reversible) (No1)
   Diplopterol + 0.00014029 prot_Q9X7V9 → H2O + Squalene  (cytoplasm)
   Genes: SCO6764

2495. geranyltranstransferase (No2)
   0.00025253 prot_Q9RJH5 + pmet_GRTT → Farnesyl diphosphate + Diphosphate  (cytoplasm)
   Genes: SCO0565

2496. geranyltranstransferase (No3)
   0.00025253 prot_Q93JH4 + pmet_GRTT → Farnesyl diphosphate + Diphosphate  (cytoplasm)
   Genes: SCO0568

2497. geranyltranstransferase (No4)
   0.00025253 prot_Q9F3L4 + pmet_GRTT → Farnesyl diphosphate + Diphosphate  (cytoplasm)
   Genes: SCO5250

2498. geranyltranstransferase (No5)
   0.00025253 prot_Q9X7V8 + pmet_GRTT → Farnesyl diphosphate + Diphosphate  (cytoplasm)
   Genes: SCO6763

2499. dimethylallyltranstransferase (No2)
   pmet_DMATT + 0.00025253 prot_Q9RJH5 → Geranyl diphosphate + Diphosphate  (cytoplasm)
   Genes: SCO0565

2500. dimethylallyltranstransferase (No3)
   pmet_DMATT + 0.00025253 prot_Q93JH4 → Geranyl diphosphate + Diphosphate  (cytoplasm)
   Genes: SCO0568

2501. dimethylallyltranstransferase (No4)
   pmet_DMATT + 0.00025253 prot_Q9F3L4 → Geranyl diphosphate + Diphosphate  (cytoplasm)
   Genes: SCO5250

2502. dimethylallyltranstransferase (No5)
   pmet_DMATT + 0.00025253 prot_Q9X7V8 → Geranyl diphosphate + Diphosphate  (cytoplasm)
   Genes: SCO6763

2503. isopentenyl-diphosphate D-isomerase (reversible) (No1)
   Dimethylallyl diphosphate + 1.5518e-05 prot_Q9X7Q6 → Isopentenyl diphosphate  (cytoplasm)
   Genes: SCO6750

2504. isopentenyl-diphosphate D-isomerase (No1)
   Isopentenyl diphosphate + 1.5518e-05 prot_Q9X7Q6 → Dimethylallyl diphosphate  (cytoplasm)
   Genes: SCO6750

2505. 1-hydroxy-2-methyl-2-(E)-butenyl 4-diphosphate reductase (ipdp) (No1)
   1-hydroxy-2-methyl-2-(E)-butenyl 4-diphosphate + H+ + NADH + 7.5075e-05 prot_Q9FBM1 → H2O + Isopentenyl diphosphate + NAD+  (cytoplasm)
   Genes: SCO5058

2506. (E)-4-hydroxy-3-methylbut-2-en-1-yl-diphosphate:oxidized flavodoxin oxidoreductase (arm)
   Oxidized flavodoxin + 1-hydroxy-2-methyl-2-(E)-butenyl 4-diphosphate + H2O + H+ → pmet_MECDPDH5_2  (cytoplasm)
   Genes: SCO5696 or SCO6767

2507. (E)-4-hydroxy-3-methylbut-2-en-1-yl-diphosphate:oxidized flavodoxin oxidoreductase (No1)
   0.0020042 prot_Q9KYR9 + pmet_MECDPDH5_2 → 2-C-methyl-D-erythritol 2,4-cyclodiphosphate + Reduced flavodoxin  (cytoplasm)
   Genes: SCO5696

2508. (E)-4-hydroxy-3-methylbut-2-en-1-yl-diphosphate:oxidized flavodoxin oxidoreductase (reversible) (arm)
   2-C-methyl-D-erythritol 2,4-cyclodiphosphate + Reduced flavodoxin → pmet_MECDPDH5_2_REV  (cytoplasm)
   Genes: SCO5696 or SCO6767

2509. (E)-4-hydroxy-3-methylbut-2-en-1-yl-diphosphate:oxidized flavodoxin oxidoreductase (reversible) (No1)
   0.0020042 prot_Q9KYR9 + pmet_MECDPDH5_2_REV → Oxidized flavodoxin + 1-hydroxy-2-methyl-2-(E)-butenyl 4-diphosphate + H2O + H+  (cytoplasm)
   Genes: SCO5696

2510. (E)-4-hydroxy-3-methylbut-2-en-1-yl-diphosphate:oxidized flavodoxin oxidoreductase (reversible) (No2)
   0.0020042 prot_Q9X7W2 + pmet_MECDPDH5_2_REV → Oxidized flavodoxin + 1-hydroxy-2-methyl-2-(E)-butenyl 4-diphosphate + H2O + H+  (cytoplasm)
   Genes: SCO6767

2511. (E)-4-hydroxy-3-methylbut-2-en-1-yl-diphosphate:oxidized flavodoxin oxidoreductase (No2)
   0.0020042 prot_Q9X7W2 + pmet_MECDPDH5_2 → 2-C-methyl-D-erythritol 2,4-cyclodiphosphate + Reduced flavodoxin  (cytoplasm)
   Genes: SCO6767

2512. 2C-methyl-D-erythritol 2,4 cyclodiphosphate dehydratase (No2)
   pmet_MECDPDH2 + 0.0020042 prot_Q9X7W2 → 1-hydroxy-2-methyl-2-(E)-butenyl 4-diphosphate + H2O + NAD+  (cytoplasm)
   Genes: SCO6767

2513. 1-deoxy-D-xylulose 5-phosphate synthase (No2)
   pmet_DXPS + 1.0365e-05 prot_Q9X7W3 → CO2 + 1-deoxy-D-xylulose 5-phosphate  (cytoplasm)
   Genes: SCO6768

2514. triose-phosphate isomerase (No2)
   pmet_TPI + 3.8052e-07 prot_Q9Z520 → Glyceraldehyde 3-phosphate  (cytoplasm)
   Genes: SCO1945

2515. glycerol-3-phosphate dehydrogenase (menaquinone-9) (No2)
   8.3417e-06 prot_Q9ADA6 + pmet_G3PD6 → Dihydroxyacetone phosphate + Menaquinol 9  (cytoplasm)
   Genes: SCO1661

2516. glycerol-3-phosphate dehydrogenase (menaquinone-9) (No3)
   8.3417e-06 prot_Q9L0I3 + pmet_G3PD6 → Dihydroxyacetone phosphate + Menaquinol 9  (cytoplasm)
   Genes: SCO4774

2517. glycerol-3-phosphate dehydrogenase (menaquinone-9) (No4)
   8.3417e-06 prot_Q9KZE7 + 8.3417e-06 prot_Q9KZE8 + pmet_G3PD6 → Dihydroxyacetone phosphate + Menaquinol 9  (cytoplasm)
   Genes: SCO7005 and SCO7006

2518. Butyryl-CoA dehydrogenase (arm)
   2-Methylbutanoyl-CoA + Menaquinone 9 → pmet_MBCOA2  (cytoplasm)
   Genes: SCO1690 or SCO2774 or SCO6787 or SCO2779

2519. Butyryl-CoA dehydrogenase (No1)
   7.7809e-06 prot_Q9S262 + pmet_MBCOA2 → trans-2-Methylbut-2-enoyl-CoA + Menaquinol 9  (cytoplasm)
   Genes: SCO1690

2520. 2-Methylprop-2-enoyl-CoA (2-Methylbut-2-enoyl-CoA) (arm)
   trans-2-Methylbut-2-enoyl-CoA + H2O → pmet_ECOAH9ir  (cytoplasm)
   Genes: SCO4384 or SCO6732

2521. 2-Methylprop-2-enoyl-CoA (2-Methylbut-2-enoyl-CoA) (No1)
   1.462e-05 prot_Q9K3W0 + pmet_ECOAH9ir → (S)-3-Hydroxy-2-methylbutyryl-CoA  (cytoplasm)
   Genes: SCO4384

2522. 3-hydroxyacyl-CoA dehydrogenase (2-Methylacetoacetyl-CoA) (No1)
   (S)-3-Hydroxy-2-methylbutyryl-CoA + NAD+ + 1.462e-05 prot_Q9X7N8 → 2-Methyl-3-acetoacetyl-CoA + H+ + NADH  (cytoplasm)
   Genes: SCO6732

2523. 3-hydroxyacyl-CoA dehydrogenase (2-Methylacetoacetyl-CoA) (reversible) (No1)
   2-Methyl-3-acetoacetyl-CoA + H+ + NADH + 1.462e-05 prot_Q9X7N8 → (S)-3-Hydroxy-2-methylbutyryl-CoA + NAD+  (cytoplasm)
   Genes: SCO6732

2524. 2-Methylprop-2-enoyl-CoA (2-Methylbut-2-enoyl-CoA) (No2)
   1.462e-05 prot_Q9X7N8 + pmet_ECOAH9ir → (S)-3-Hydroxy-2-methylbutyryl-CoA  (cytoplasm)
   Genes: SCO6732

2525. Butyryl-CoA dehydrogenase (No2)
   7.7809e-06 prot_Q9L079 + pmet_MBCOA2 → trans-2-Methylbut-2-enoyl-CoA + Menaquinol 9  (cytoplasm)
   Genes: SCO2774

2526. Butyryl-CoA dehydrogenase (No3)
   7.7809e-06 prot_Q9X7Y2 + pmet_MBCOA2 → trans-2-Methylbut-2-enoyl-CoA + Menaquinol 9  (cytoplasm)
   Genes: SCO6787

2527. Butyryl-CoA dehydrogenase (No4)
   0.00015694 prot_Q7AKN2 + pmet_MBCOA2 → trans-2-Methylbut-2-enoyl-CoA + Menaquinol 9  (cytoplasm)
   Genes: SCO2779

2528. Butyryl-CoA dehydrogenase (arm)
   Isovaleryl-CoA + Menaquinone 9 → pmet_MBCOA3  (cytoplasm)
   Genes: SCO1690 or SCO2774 or SCO6787

2529. Butyryl-CoA dehydrogenase (No1)
   7.7809e-06 prot_Q9S262 + pmet_MBCOA3 → 3-Methylbut-2-enoyl-CoA + Menaquinol 9  (cytoplasm)
   Genes: SCO1690

2530. Butyryl-CoA dehydrogenase (No2)
   7.7809e-06 prot_Q9L079 + pmet_MBCOA3 → 3-Methylbut-2-enoyl-CoA + Menaquinol 9  (cytoplasm)
   Genes: SCO2774

2531. Butyryl-CoA dehydrogenase (No3)
   7.7809e-06 prot_Q9X7Y2 + pmet_MBCOA3 → 3-Methylbut-2-enoyl-CoA + Menaquinol 9  (cytoplasm)
   Genes: SCO6787

2532. NADH dehydrogenase (menaquinone-9 & 0 protons) (arm)
   H+ + Menaquinone 9 + NADH → pmet_NADH10b  (cytoplasm)
   Genes: SCO3092 or SCO7101 or SCO7319 or SCO6496 or SCO0158 or SCO4119 or SCO4593

2533. NADH dehydrogenase (menaquinone-9 & 0 protons) (No1)
   pmet_NADH10b + 2.3742e-07 prot_Q8CJX7 → Menaquinol 9 + NAD+  (cytoplasm)
   Genes: SCO3092

2534. NADH dehydrogenase (menaquinone-9 & 0 protons) (No2)
   pmet_NADH10b + 2.3742e-07 prot_Q9FC85 → Menaquinol 9 + NAD+  (cytoplasm)
   Genes: SCO7101

2535. NADH dehydrogenase (menaquinone-9 & 0 protons) (No3)
   pmet_NADH10b + 2.3742e-07 prot_Q9K4J5 → Menaquinol 9 + NAD+  (cytoplasm)
   Genes: SCO7319

2536. NADH dehydrogenase (menaquinone-9 & 0 protons) (No4)
   pmet_NADH10b + 2.3742e-07 prot_Q9ZC17 → Menaquinol 9 + NAD+  (cytoplasm)
   Genes: SCO6496

2537. NADH dehydrogenase (menaquinone-9 & 0 protons) (No5)
   pmet_NADH10b + 2.3742e-07 prot_Q9RJ07 → Menaquinol 9 + NAD+  (cytoplasm)
   Genes: SCO0158

2538. NADH dehydrogenase (menaquinone-9 & 0 protons) (No6)
   pmet_NADH10b + 2.3742e-07 prot_Q9KYF1 → Menaquinol 9 + NAD+  (cytoplasm)
   Genes: SCO4119

2539. NADH dehydrogenase (menaquinone-9 & 0 protons) (No7)
   pmet_NADH10b + 2.9869e-07 prot_Q9F2W8 → Menaquinol 9 + NAD+  (cytoplasm)
   Genes: SCO4593

2540. NADH dehydrogenase (menaquinone-9 & 3 protons) (arm)
   4 H+ + Menaquinone 9 + NADH → pmet_NADH17b  (cytoplasm)
   Genes: SCO4564 and SCO4566 and SCO4568 and (SCO4562 or SCO4599) and (SCO4563 or SCO4600) and (SCO3392 or SCO4565) and (SCO4567 or SCO6560) and (SCO4569 or SCO4602) and (SCO4570 or SCO4603) and (SCO4571 or SCO4604) and (SCO4572 or SCO4605) and (SCO4573 or SCO4606 or SCO6954) and (SCO4574 or SCO4607) and (SCO4575 or SCO4608)

2541. nitrite Reductase (NADH) (No1)
   5 H+ + 3 NADH + Nitrite + 2.9677e-06 prot_Q9L2D1 + 2.9677e-06 prot_Q9L2D2 → 2 H2O + 3 NAD+ + Ammonium  (cytoplasm)
   Genes: SCO2487 and SCO2488

2542. nitrite/sulphite reductase (No1)
   5 H+ + 3 NADPH + Nitrite + 2.9677e-06 prot_Q9L2D1 + 2.9677e-06 prot_Q9L2D2 → 2 H2O + 3 NADP+ + Ammonium  (cytoplasm)
   Genes: SCO2487 and SCO2488

2543. Nitrate reductase (menaquinol-9) (No2)
   pmet_NO3R2 [cytoplasm] + 4.085e-06 prot_Q9EWF3 [cytoplasm] + 4.085e-06 prot_Q9EWF4 [cytoplasm] + 4.085e-06 prot_Q9EWF5 [cytoplasm] + 4.085e-06 prot_Q9EWF6 [cytoplasm] → H2O [cytoplasm] + 2 H+ [extracellular] + Menaquinone 9 [cytoplasm] + Nitrite [cytoplasm]
   Genes: SCO4947 and SCO4948 and SCO4949 and SCO4950

2544. Nitrate reductase (menaquinol-9) (No3)
   pmet_NO3R2 [cytoplasm] + 4.085e-06 prot_O86714 [cytoplasm] + 4.085e-06 prot_O86715 [cytoplasm] + 4.085e-06 prot_O86716 [cytoplasm] + 4.085e-06 prot_O86717 [cytoplasm] → H2O [cytoplasm] + 2 H+ [extracellular] + Menaquinone 9 [cytoplasm] + Nitrite [cytoplasm]
   Genes: SCO6532 and SCO6533 and SCO6534 and SCO6535

2545. 5-methyltetrahydropteroyltriglutamate-homocysteine S-methyltransferase (No1)
   L-Homocysteine + 5-Methyltetrahydropteroyltri-L-glutamate + 0.00061728 prot_Q93J59 → Tetrahydropteroyltri-L-glutamate + L-Methionine  (cytoplasm)
   Genes: SCO0985

2546. cystathionine g-lyase (No1)
   L-Cystathionine + H2O + 3.7037e-05 prot_Q59829 → 2-Oxobutanoate + L-Cysteine + Ammonium  (cytoplasm)
   Genes: SCO3920

2547. phosphate acetyltransferase
   2-Oxobutanoate + H+ + O2 + Phosphate → CO2 + Hydrogen peroxide + Propanoyl phosphate  (cytoplasm)

2548. (2R,3S)-3-methylmalate:NAD+ oxidoreductase (No1)
   2-Oxobutanoate + CO2 + H+ + NADH + 2.5961e-06 prot_O86504 → NAD+ + D-erythro-3-Methylmalate  (cytoplasm)
   Genes: SCO5522

2549. (2R,3S)-3-methylmalate:NAD+ oxidoreductase (reversible) (No1)
   NAD+ + D-erythro-3-Methylmalate + 2.5961e-06 prot_O86504 → 2-Oxobutanoate + CO2 + H+ + NADH  (cytoplasm)
   Genes: SCO5522

2550. O-succinylhomoserine lyase (L-cysteine) (arm)
   L-Cysteine + O-Succinyl-L-homoserine → pmet_SHSL1  (cytoplasm)
   Genes: SCO1294 or SCO4958

2551. O-succinylhomoserine lyase (L-cysteine) (No1)
   0.00011922 prot_Q93IX6 + pmet_SHSL1 → L-Cystathionine + H+ + Succinate  (cytoplasm)
   Genes: SCO1294

2552. cystathionine b-lyase (arm)
   L-Cystathionine + H2O → pmet_CYSTL  (cytoplasm)
   Genes: SCO0435 or SCO0731

2553. cystathionine b-lyase (No1)
   6.132e-06 prot_Q9RL51 + pmet_CYSTL → L-Homocysteine + Ammonium + Pyruvate  (cytoplasm)
   Genes: SCO0435

2554. cystathionine b-lyase (No2)
   6.132e-06 prot_Q9EWU0 + pmet_CYSTL → L-Homocysteine + Ammonium + Pyruvate  (cytoplasm)
   Genes: SCO0731

2555. O-succinylhomoserine lyase (L-cysteine) (No2)
   2.2957e-06 prot_Q9EWF9 + pmet_SHSL1 → L-Cystathionine + H+ + Succinate  (cytoplasm)
   Genes: SCO4958

2556. O-succinylhomoserine lyase (H2S) (No2)
   2.2957e-06 prot_Q9EWF9 + pmet_SHSL2 → H+ + L-Homocysteine + Succinate  (cytoplasm)
   Genes: SCO4958

2557. Cysteine Desulfhydrase (No2)
   pmet_CYSDS + 0.00041459 prot_Q9EWU0 → Hydrogen sulfide + Ammonium + Pyruvate  (cytoplasm)
   Genes: SCO0731

2558. Cysteine Desulfhydrase (No3)
   pmet_CYSDS + 0.00041459 prot_Q59829 → Hydrogen sulfide + Ammonium + Pyruvate  (cytoplasm)
   Genes: SCO3920

2559. cystathionine gamma-synthase (reversible) (No2)
   2.2957e-06 prot_Q9EWF9 + pmet_METB1_REV → O-Acetyl-L-homoserine + L-Cysteine  (cytoplasm)
   Genes: SCO4958

2560. cystathionine gamma-synthase (No2)
   2.2957e-06 prot_Q9EWF9 + pmet_METB1 → Acetate + L-Cystathionine + H+  (cytoplasm)
   Genes: SCO4958

2561. O-acetylhomoserine (thiol)-lyase (reversible) (No2)
   2.2957e-06 prot_Q9EWF9 + pmet_AHSERL2_REV → O-Acetyl-L-homoserine + Hydrogen sulfide  (cytoplasm)
   Genes: SCO4958

2562. cysteine synthase (No2)
   pmet_CYSS + 2.3148e-05 prot_Q9K3N2 → Acetate + L-Cysteine + H+  (cytoplasm)
   Genes: SCO1028

2563. cysteine synthase (No3)
   pmet_CYSS + 0.0027778 prot_Q9S2H1 → Acetate + L-Cysteine + H+  (cytoplasm)
   Genes: SCO2910

2564. carbon monoxide dehydrogenase (ferredoxin);carbon-monoxide dehydrogenase (reversible) (No2)
   2.9773e-06 prot_Q9L1R7 + pmet_CARBMODH_REV → carbonmonoxide + 2 Oxidized ferredoxin + H2O  (cytoplasm)
   Genes: SCO2941

2565. carbon monoxide dehydrogenase (ferredoxin);carbon-monoxide dehydrogenase (reversible) (No3)
   2.9773e-06 prot_Q9ZBN9 + pmet_CARBMODH_REV → carbonmonoxide + 2 Oxidized ferredoxin + H2O  (cytoplasm)
   Genes: SCO6170

2566. carbon monoxide dehydrogenase (ferredoxin);carbon-monoxide dehydrogenase (reversible) (No4)
   2.9773e-06 prot_Q9ZBN8 + pmet_CARBMODH_REV → carbonmonoxide + 2 Oxidized ferredoxin + H2O  (cytoplasm)
   Genes: SCO6171

2567. carbon monoxide dehydrogenase (ferredoxin);carbon-monoxide dehydrogenase (reversible) (No5)
   2.9773e-06 prot_Q9ZBN7 + pmet_CARBMODH_REV → carbonmonoxide + 2 Oxidized ferredoxin + H2O  (cytoplasm)
   Genes: SCO6172

2568. pentalenolactone synthase (No2)
   0.005787 prot_Q9X8Q3 + pmet_PTLACS → 2 Oxidized ferredoxin + 2 H2O + pentalenolactone  (cytoplasm)
   Genes: SCO3636

2569. pentalenolactone synthase (No3)
   pmet_PTLACS + 0.005787 prot_Q9F2L1 → 2 Oxidized ferredoxin + 2 H2O + pentalenolactone  (cytoplasm)
   Genes: SCO3770

2570. pyruvate:ferredoxin oxidoreductase;pyruvate ferredoxin oxidoreductase;pyruvate-ferredoxin oxidoreductase;pyruvate synthase (No2)
   5.4466e-06 prot_Q9F2W6 + pmet_PYRS → Acetyl-CoA + CO2 + 2 Reduced ferredoxin + H+  (cytoplasm)
   Genes: SCO4595

2571. pyruvate:ferredoxin oxidoreductase;pyruvate ferredoxin oxidoreductase;pyruvate-ferredoxin oxidoreductase;pyruvate synthase (No3)
   5.4466e-06 prot_Q9RKS5 + pmet_PYRS → Acetyl-CoA + CO2 + 2 Reduced ferredoxin + H+  (cytoplasm)
   Genes: SCO6269

2572. pyruvate:ferredoxin oxidoreductase;pyruvate ferredoxin oxidoreductase;pyruvate-ferredoxin oxidoreductase;pyruvate synthase (No4)
   5.4466e-06 prot_Q9RKS4 + pmet_PYRS → Acetyl-CoA + CO2 + 2 Reduced ferredoxin + H+  (cytoplasm)
   Genes: SCO6270

2573. carbon monoxide dehydrogenase (ferredoxin);carbon-monoxide dehydrogenase (No2)
   pmet_CARBMODH + 2.9773e-06 prot_Q9L1R7 → CO2 + 2 Reduced ferredoxin + 2 H+  (cytoplasm)
   Genes: SCO2941

2574. carbon monoxide dehydrogenase (ferredoxin);carbon-monoxide dehydrogenase (No3)
   pmet_CARBMODH + 2.9773e-06 prot_Q9ZBN9 → CO2 + 2 Reduced ferredoxin + 2 H+  (cytoplasm)
   Genes: SCO6170

2575. carbon monoxide dehydrogenase (ferredoxin);carbon-monoxide dehydrogenase (No4)
   pmet_CARBMODH + 2.9773e-06 prot_Q9ZBN8 → CO2 + 2 Reduced ferredoxin + 2 H+  (cytoplasm)
   Genes: SCO6171

2576. carbon monoxide dehydrogenase (ferredoxin);carbon-monoxide dehydrogenase (No5)
   pmet_CARBMODH + 2.9773e-06 prot_Q9ZBN7 → CO2 + 2 Reduced ferredoxin + 2 H+  (cytoplasm)
   Genes: SCO6172

2577. pyruvate:ferredoxin oxidoreductase;pyruvate ferredoxin oxidoreductase;pyruvate-ferredoxin oxidoreductase;pyruvate synthase (reversible) (No2)
   5.4466e-06 prot_Q9F2W6 + pmet_PYRS_REV → CoA + 2 Oxidized ferredoxin + Pyruvate  (cytoplasm)
   Genes: SCO4595

2578. pyruvate:ferredoxin oxidoreductase;pyruvate ferredoxin oxidoreductase;pyruvate-ferredoxin oxidoreductase;pyruvate synthase (reversible) (No3)
   5.4466e-06 prot_Q9RKS5 + pmet_PYRS_REV → CoA + 2 Oxidized ferredoxin + Pyruvate  (cytoplasm)
   Genes: SCO6269

2579. pyruvate:ferredoxin oxidoreductase;pyruvate ferredoxin oxidoreductase;pyruvate-ferredoxin oxidoreductase;pyruvate synthase (reversible) (No4)
   5.4466e-06 prot_Q9RKS4 + pmet_PYRS_REV → CoA + 2 Oxidized ferredoxin + Pyruvate  (cytoplasm)
   Genes: SCO6270

2580. acetyl-CoA C-acetyltransferase (No2)
   6.9271e-06 prot_Q9L0U2 + pmet_MACCOAT → Acetyl-CoA + Propanoyl-CoA  (cytoplasm)
   Genes: SCO4502

2581. acetyl-CoA C-acetyltransferase (No3)
   6.9271e-06 prot_Q9L2C1 + pmet_MACCOAT → Acetyl-CoA + Propanoyl-CoA  (cytoplasm)
   Genes: SCO5399

2582. acetyl-CoA C-acetyltransferase (No4)
   6.9271e-06 prot_Q9X7N7 + pmet_MACCOAT → Acetyl-CoA + Propanoyl-CoA  (cytoplasm)
   Genes: SCO6731

2583. acetyl-CoA C-acetyltransferase (No5)
   6.9271e-06 prot_Q9X7Y3 + pmet_MACCOAT → Acetyl-CoA + Propanoyl-CoA  (cytoplasm)
   Genes: SCO6788

2584. acetyl-CoA C-acetyltransferase (No6)
   1.8769e-05 prot_Q9K409 + pmet_MACCOAT → Acetyl-CoA + Propanoyl-CoA  (cytoplasm)
   Genes: SCO1324

2585. acetyl-CoA C-acetyltransferase (No7)
   1.8769e-05 prot_O69857 + pmet_MACCOAT → Acetyl-CoA + Propanoyl-CoA  (cytoplasm)
   Genes: SCO6027

2586. acetyl-CoA C-acetyltransferase (No8)
   1.8769e-05 prot_Q9XAM9 + pmet_MACCOAT → Acetyl-CoA + Propanoyl-CoA  (cytoplasm)
   Genes: SCO6701

2587. acetyl-CoA C-acetyltransferase (No9)
   1.8769e-05 prot_Q9KZC2 + pmet_MACCOAT → Acetyl-CoA + Propanoyl-CoA  (cytoplasm)
   Genes: SCO6967

2588. acetyl-CoA C-acetyltransferase (reversible) (No2)
   6.9271e-06 prot_Q9L0U2 + pmet_MACCOAT_REV → 2-Methyl-3-acetoacetyl-CoA + CoA  (cytoplasm)
   Genes: SCO4502

2589. acetyl-CoA C-acetyltransferase (reversible) (No3)
   6.9271e-06 prot_Q9L2C1 + pmet_MACCOAT_REV → 2-Methyl-3-acetoacetyl-CoA + CoA  (cytoplasm)
   Genes: SCO5399

2590. acetyl-CoA C-acetyltransferase (reversible) (No4)
   6.9271e-06 prot_Q9X7N7 + pmet_MACCOAT_REV → 2-Methyl-3-acetoacetyl-CoA + CoA  (cytoplasm)
   Genes: SCO6731

2591. acetyl-CoA C-acetyltransferase (reversible) (No5)
   6.9271e-06 prot_Q9X7Y3 + pmet_MACCOAT_REV → 2-Methyl-3-acetoacetyl-CoA + CoA  (cytoplasm)
   Genes: SCO6788

2592. acetyl-CoA C-acetyltransferase (reversible) (No6)
   0.00019841 prot_Q9K409 + pmet_MACCOAT_REV → 2-Methyl-3-acetoacetyl-CoA + CoA  (cytoplasm)
   Genes: SCO1324

2593. acetyl-CoA C-acetyltransferase (reversible) (No7)
   0.00019841 prot_O69857 + pmet_MACCOAT_REV → 2-Methyl-3-acetoacetyl-CoA + CoA  (cytoplasm)
   Genes: SCO6027

2594. acetyl-CoA C-acetyltransferase (reversible) (No8)
   0.00019841 prot_Q9XAM9 + pmet_MACCOAT_REV → 2-Methyl-3-acetoacetyl-CoA + CoA  (cytoplasm)
   Genes: SCO6701

2595. acetyl-CoA C-acetyltransferase (reversible) (No9)
   0.00019841 prot_Q9KZC2 + pmet_MACCOAT_REV → 2-Methyl-3-acetoacetyl-CoA + CoA  (cytoplasm)
   Genes: SCO6967

2596. fatty-acid-CoA thioesterase (hexadecanoate) (arm)
   H2O + Palmitoyl-CoA (n-C16:0CoA) → pmet_FACOAE160  (cytoplasm)
   Genes: SCO1153 or SCO2773

2597. fatty-acid-CoA thioesterase (hexadecanoate) (No1)
   3.7037e-05 prot_Q9KZJ2 + pmet_FACOAE160 → CoA + H+ + Hexadecanoate (n-C16:0)  (cytoplasm)
   Genes: SCO1153

2598. fatty-acid-CoA ligase (hexadecanoate) (arm)
   ATP + CoA + Hexadecanoate (n-C16:0) → pmet_FACOAL160  (cytoplasm)
   Genes: SCO6196 or SCO6195 or SCO2131 or SCO2444 or SCO2561 or SCO2720 or SCO3436 or SCO4006 or SCO5983 or SCO6552 or SCO6968 or SCO7244 or SCO4503 or SCO6790

2599. fatty-acid-CoA ligase (hexadecanoate) (No1)
   2.7612e-06 prot_Q9Z5A6 + pmet_FACOAL160 → AMP + Palmitoyl-CoA (n-C16:0CoA) + Diphosphate  (cytoplasm)
   Genes: SCO6196

2600. fatty-acid-CoA ligase (hexadecanoate) (No2)
   2.7612e-06 prot_Q9Z5A7 + pmet_FACOAL160 → AMP + Palmitoyl-CoA (n-C16:0CoA) + Diphosphate  (cytoplasm)
   Genes: SCO6195

2601. fatty-acid-CoA ligase (hexadecanoate) (No3)
   0.0095785 prot_Q9X7Z0 + pmet_FACOAL160 → AMP + Palmitoyl-CoA (n-C16:0CoA) + Diphosphate  (cytoplasm)
   Genes: SCO2131

2602. fatty-acid-CoA ligase (hexadecanoate) (No4)
   2.7612e-06 prot_Q9L0A2 + pmet_FACOAL160 → AMP + Palmitoyl-CoA (n-C16:0CoA) + Diphosphate  (cytoplasm)
   Genes: SCO2444

2603. fatty-acid-CoA ligase (hexadecanoate) (No5)
   0.0095785 prot_Q9RDD0 + pmet_FACOAL160 → AMP + Palmitoyl-CoA (n-C16:0CoA) + Diphosphate  (cytoplasm)
   Genes: SCO2561

2604. fatty-acid-CoA ligase (hexadecanoate) (No6)
   0.0095785 prot_Q9L1J6 + pmet_FACOAL160 → AMP + Palmitoyl-CoA (n-C16:0CoA) + Diphosphate  (cytoplasm)
   Genes: SCO2720

2605. fatty-acid-CoA ligase (hexadecanoate) (No7)
   2.7612e-06 prot_Q9X8B6 + pmet_FACOAL160 → AMP + Palmitoyl-CoA (n-C16:0CoA) + Diphosphate  (cytoplasm)
   Genes: SCO3436

2606. fatty-acid-CoA ligase (hexadecanoate) (No8)
   2.7612e-06 prot_Q9ADP9 + pmet_FACOAL160 → AMP + Palmitoyl-CoA (n-C16:0CoA) + Diphosphate  (cytoplasm)
   Genes: SCO4006

2607. fatty-acid-CoA ligase (hexadecanoate) (No9)
   1.0404e-06 prot_Q93JE4 + pmet_FACOAL160 → AMP + Palmitoyl-CoA (n-C16:0CoA) + Diphosphate  (cytoplasm)
   Genes: SCO5983

2608. fatty-acid-CoA ligase (hexadecanoate) (No10)
   0.0095785 prot_Q9ZBW6 + pmet_FACOAL160 → AMP + Palmitoyl-CoA (n-C16:0CoA) + Diphosphate  (cytoplasm)
   Genes: SCO6552

2609. fatty-acid-CoA ligase (hexadecanoate) (No11)
   0.0095785 prot_Q9KZC1 + pmet_FACOAL160 → AMP + Palmitoyl-CoA (n-C16:0CoA) + Diphosphate  (cytoplasm)
   Genes: SCO6968

2610. fatty-acid-CoA ligase (hexadecanoate) (No12)
   2.7612e-06 prot_Q9K4I1 + pmet_FACOAL160 → AMP + Palmitoyl-CoA (n-C16:0CoA) + Diphosphate  (cytoplasm)
   Genes: SCO7244

2611. fatty-acid-CoA ligase (hexadecanoate) (No13)
   0.0095785 prot_Q9L0U1 + pmet_FACOAL160 → AMP + Palmitoyl-CoA (n-C16:0CoA) + Diphosphate  (cytoplasm)
   Genes: SCO4503

2612. fatty-acid-CoA ligase (hexadecanoate) (No14)
   0.0095785 prot_Q9X7Y5 + pmet_FACOAL160 → AMP + Palmitoyl-CoA (n-C16:0CoA) + Diphosphate  (cytoplasm)
   Genes: SCO6790

2613. fatty-acid-CoA thioesterase (hexadecanoate) (No2)
   3.7037e-05 prot_Q9L080 + pmet_FACOAE160 → CoA + H+ + Hexadecanoate (n-C16:0)  (cytoplasm)
   Genes: SCO2773

2614. acetyl-CoA acyltransferase (hexadecanoyl-CoA) (r) (No2)
   1.8769e-05 prot_O69857 + pmet_ACACT8r → Acetyl-CoA + Palmitoyl-CoA (n-C16:0CoA)  (cytoplasm)
   Genes: SCO6027

2615. acetyl-CoA acyltransferase (hexadecanoyl-CoA) (r) (No3)
   1.8769e-05 prot_Q9XAM9 + pmet_ACACT8r → Acetyl-CoA + Palmitoyl-CoA (n-C16:0CoA)  (cytoplasm)
   Genes: SCO6701

2616. acetyl-CoA acyltransferase (hexadecanoyl-CoA) (r) (No4)
   1.8769e-05 prot_Q9KZC2 + pmet_ACACT8r → Acetyl-CoA + Palmitoyl-CoA (n-C16:0CoA)  (cytoplasm)
   Genes: SCO6967

2617. 3-hydroxyacyl-CoA dehydrogenase (3-oxooctadecanoyl-CoA) (arm)
   3-Oxooctadecanoyl-CoA + H+ + NADH → pmet_HACD8  (cytoplasm)
   Genes: SCO6732 or SCO0984

2618. 3-hydroxyacyl-CoA dehydrogenase (3-oxooctadecanoyl-CoA) (No1)
   1.462e-05 prot_Q9X7N8 + pmet_HACD8 → (S)-3-Hydroxyoctadecanoyl-CoA + NAD+  (cytoplasm)
   Genes: SCO6732

2619. 3-hydroxyacyl-CoA dehydratase (3-hydroxyoctadecanoyl-CoA) (arm)
   (S)-3-Hydroxyoctadecanoyl-CoA → pmet_ECOAH8  (cytoplasm)
   Genes: SCO6732 or SCO4384